akk_GCF_026072915.1 (Zhangjyfree/fast-mic-manuscript): dTDP-N-acetylthomosamine biosynthesis
Organism: an organism or community that the file does not name
4 reactions and 4 genes.

- Glucose-1-phosphate + TTP ⇌ PPi + dTDPglucose in the cytosol. dTTP:alpha-D-glucose-1-phosphate thymidylyltransferase (EC 2.7.7.24), encoded by NZ_AP025943_1_1723.
- dTDPglucose → H2O + dTDP-4-oxo-6-deoxy-D-glucose in the cytosol. dTDPglucose 4,6-hydro-lyase (EC 4.2.1.46), encoded by NZ_AP025943_1_1722.
- 2-Oxoglutarate + dTDP-4-amino-4,6-dideoxy-D-galactose ⇌ L-Glutamate + dTDP-4-oxo-6-deoxy-D-glucose in the cytosol. dTDP-4-amino-4,6-dideoxy-D-galactose:2-oxoglutarate aminotransferase (EC 2.6.1.59), no gene assigned.
- Acetyl-CoA + dTDP-4-amino-4,6-dideoxy-D-galactose → H+ + CoA + dTDP-4-acetamido-4,6-dideoxy-D-galactose in the cytosol. dTDP-4-amino-4,6-dideoxy-D-glucose acetyltransferase (EC 4.6.1.12), encoded by NZ_AP025943_1_251 or NZ_AP025943_1_497.

Genes: NZ_AP025943_1_1723, NZ_AP025943_1_1722, NZ_AP025943_1_251, NZ_AP025943_1_497